One subsystem of allOutput (diCenzo-GC/S_meliloti_pSymA_swapping), a genome-scale metabolic model of an organism or community that the file does not name: 5 reactions and 14 genes.
The model file names no subsystems; reactions are grouped by the subsystem or pathway that their identifiers have in BiGG, VMH, KEGG or MetaCyc, so a group may be only a fragment of its pathway.

1. Acetyl-CoA:acetyl-CoA C-acetyltransferase, EC 2.3.1.9
   2 Acetyl-CoA <-> CoA + Acetoacetyl-CoA  (cytosol)
   Genes: (Annotated_BL225C.CDS.8577 or Annotated_BL225C.CDS.7301 or Annotated_BL225C.CDS.7643) or (Annotated_BL225C.CDS.13441 or Annotated_BL225C.CDS.7301 or Annotated_BL225C.CDS.7643 or Annotated_BL225C.CDS.11809 or Annotated_BL225C.CDS.10169)

2. (S)-3-Hydroxybutanoyl-CoA:NAD+ oxidoreductase, EC 1.1.1.211, 1.1.1.35
   NAD + (S)-3-Hydroxybutyryl-CoA <-> NADH + H+ + Acetoacetyl-CoA  (cytosol)
   Genes: (Annotated_BL225C.CDS.9206 or Annotated_BL225C.CDS.7300) and Annotated_BL225C.CDS.7300

3. (S)-3-Hydroxybutanoyl-CoA hydro-lyase, EC 4.2.1.-, 4.2.1.17, 4.2.1.55
   (S)-3-Hydroxybutyryl-CoA <-> H2O + Crotonyl-CoA  (cytosol)
   Genes: (Annotated_BL225C.CDS.13395 or Annotated_BL225C.CDS.8012 or Annotated_BL225C.CDS.9238 or Annotated_BL225C.CDS.7633) or (Annotated_BL225C.CDS.10955)

4. Butanoyl-CoA:oxygen 2-oxidoreductase, EC 1.3.3.6, 1.3.8.1, 1.3.99.-
   FADH2 + Crotonyl-CoA -> FAD + Butyryl-CoA  (cytosol)
   Genes: Annotated_BL225C.CDS.12688

5. (S)-3-Hydroxybutanoyl-CoA 3-epimerase, EC 5.1.2.3
   (S)-3-Hydroxybutyryl-CoA <-> (R)-3-Hydroxybutanoyl-CoA  (cytosol)
   Genes: Annotated_BL225C.CDS.7300

Subsystem: Fatty Acid Degradation